yeast (arianccbasile/FBA_OLISSIPO_Winter_School): Fructose and mannose metabolism
Organism: an organism or community that the file does not name
3 reactions and 5 genes.
The model file names no subsystems; reactions are grouped by the subsystem or pathway that their identifiers have in BiGG, VMH, KEGG or MetaCyc, so a group may be only a fragment of its pathway.

1. D Fructose 1 phosphate D glyceraldehyde 3 phosphate lyase (FBA2), EC 4.1.2.13
   D-Fructose 1-phosphate ⇌ Dihydroxyacetone phosphate + D-Glyceraldehyde  (cytosol)
   Genes: sp_P14540_ALF_YEAST

2. Mannose 1 phosphate guanylyltransferase (MAN1PT), EC 2.7.7.13
   GTP + H+ + D-Mannose 1-phosphate → GDP-D-mannose + Diphosphate  (cytosol)
   Genes: G_sp_P32501_EI2BE_YEAST or sp_P41940_MPG1_YEAST

3. D sorbitol dehydrogenase  D fructose producing (SBTD_D2), EC 1.1.1.15
   NAD+ + D-Sorbitol → D-Fructose + H+ + NADH  (cytosol)
   Genes: G_sp_P35497_DHSO1_YEAST or sp_P53912_YNN4_YEAST